De Novo Triacylglycerol Biosynthesis TG(i-21:0/18:0/21:0) (SMP0040921, PW041825)

Organism: Homo sapiens
Category: Metabolite Pathway / Metabolic

Description:
A triglyceride (TG, triacylglycerol, TAG, or triacylglyceride) is an ester derived from glycerol and three fatty acids. Triglycerides are the main constituents of body fat in humans and other animals, as well as vegetable fat. They are also present in the blood to enable the bidirectional transference of adipose fat and blood glucose from the liver, and are a major component of human skin oils. (Wikipedia) De novo biosynthesis of triglycerides is also known as the phosphatidic acid pathway, and it is mainly associated with the liver and adipose tissue. All membrane-localized enzymes are coloured dark green in the image. First, dihydroxyacetone phosphate (or glycerone phosphate) from glycolysis is used by the cytosolic enzyme glycerol-3-phosphate dehydrogenase [NAD(+)] to synthesize sn-glycerol 3-phosphate. Second, the mitochondrial outer membrane enzyme glycerol-3-phosphate acyltransferase esterifies an acyl-group to the sn-1 position of sn-glycerol 3-phosphate to form 1-acyl-sn-glycerol 3-phosphate (lysophosphatidic acid or LPA). The next three steps are localized to the endoplasmic reticulum membrane. The enzyme 1-acyl-sn-glycerol-3-phosphate acyltransferase converts LPA into phosphatidic acid (1,2-diacyl-sn-glycerol 3-phosphate) by esterifying an acyl-group to the sn-2 position of the glycerol backbone. Next, magnesium-dependent phosphatidate phosphatase catalyzes the conversion of phosphatidic acid into diacylglycerol. Last, the enzyme diacylglycerol O-acyltransferase synthesizes triacylglycerol from diacylglycerol and a fatty acyl-CoA.

Reactions and transport:
1. NADH + Dihydroxyacetone phosphate + Hydrogen Ion => NAD + Glycerol 3-phosphate; enzyme: Glycerol-3-phosphate dehydrogenase [NAD(+)], cytoplasmic (GPD1)
2. Isoheneicosanoyl-CoA + Glycerol 3-phosphate => Coenzyme A + LPA(i-21:0/0:0); enzyme: Glycerol-3-phosphate acyltransferase 1, mitochondrial (GPAM)
3. Stearoyl-CoA + LPA(i-21:0/0:0) => Coenzyme A + PA(i-21:0/18:0); enzyme: 1-acyl-sn-glycerol-3-phosphate acyltransferase alpha (AGPAT1)
4. Water + PA(i-21:0/18:0) => DG(i-21:0/18:0/0:0) + Phosphate; enzyme: Phosphatidate phosphatase LPIN1 (LPIN1)
5. Heneicosanoyl-CoA + DG(i-21:0/18:0/0:0) => Coenzyme A + TG(i-21:0/18:0/21:0); enzyme: Diacylglycerol O-acyltransferase 1 (DGAT1)

Linked pathways:
Glycolysis via Dihydroxyacetone phosphate

Proteins:
Glycerol-3-phosphate acyltransferase 1, mitochondrial (GPAM, Q9HCL2); Glycerol-3-phosphate dehydrogenase [NAD(+)], cytoplasmic (GPD1, P21695); 1-acyl-sn-glycerol-3-phosphate acyltransferase alpha (AGPAT1, Q99943); Diacylglycerol O-acyltransferase 1 (DGAT1, O75907); Phosphatidate phosphatase LPIN1 (LPIN1, Q14693)

Metabolites:
Coenzyme A; DG(i-21:0/18:0/0:0); Dihydroxyacetone phosphate; Glycerol 3-phosphate; Heneicosanoyl-CoA; Hydrogen Ion; Isoheneicosanoyl-CoA; LPA(i-21:0/0:0); NAD; NADH; PA(i-21:0/18:0); Phosphate; Stearoyl-CoA; TG(i-21:0/18:0/21:0); Water

References:
PMID 18238778, PMID 21873652, PMID 16214399, PMID 8944226, PMID 24549054, PMID 7772607, PMID 14702039, PMID 17974005